A KEGG organism pathway
Organism: Campylobacter volucris (Prokaryotes > Bacteria > Campylobacterota > Campylobacter) (part 1 of 2)
Projected from a reference pathway through KEGG orthologs, so not all of it need apply to this organism.

[Reaction sequence 1]
Step 1: Pyruvate <=> (S)-2-Acetolactate. (S)-2-Acetolactate + CO2 <=> 2 Pyruvate (R00226, EC 2.2.1.6). Catalysed by acetolactate synthase I/II/III large subunit: ilvI (CVOL_0805); acetolactate synthase I/III small subunit: ilvH (CVOL_0804).
Step 2: (S)-2-Acetolactate <=> 3-Hydroxy-3-methyl-2-oxobutanoic acid (R05071, EC 1.1.1.86). Catalysed by ketol-acid reductoisomerase: ilvC (CVOL_0924).
Step 3: 3-Hydroxy-3-methyl-2-oxobutanoic acid <=> (R)-2,3-Dihydroxy-3-methylbutanoate. (R)-2,3-Dihydroxy-3-methylbutanoate + NADP+ <=> 3-Hydroxy-3-methyl-2-oxobutanoic acid + NADPH + H+ (R04440, EC 1.1.1.86). Catalysed by ketol-acid reductoisomerase: ilvC.
Alternative to steps 2-3: (S)-2-Acetolactate => (R)-2,3-Dihydroxy-3-methylbutanoate. (R)-2,3-Dihydroxy-3-methylbutanoate + NADP+ <=> (S)-2-Acetolactate + NADPH + H+ (R04439, EC 1.1.1.86). Catalysed by ketol-acid reductoisomerase: ilvC.
Step 4: (R)-2,3-Dihydroxy-3-methylbutanoate <=> 3-Methyl-2-oxobutanoic acid. (R)-2,3-Dihydroxy-3-methylbutanoate <=> 3-Methyl-2-oxobutanoic acid + H2O (R04441, EC 4.2.1.9). Catalysed by dihydroxy-acid dehydratase: ilvD (CVOL_1525).
Step 5: 3-Methyl-2-oxobutanoic acid <=> L-Valine. L-Valine + 2-Oxoglutarate <=> 3-Methyl-2-oxobutanoic acid + L-Glutamate (R01214, EC 2.6.1.42). Catalysed by branched-chain amino acid aminotransferase: ilvE (CVOL_1392).
Step 6: New starting compound: 2-Oxobutanoate <=> (S)-2-Aceto-2-hydroxybutanoate. Pyruvate + 2-Oxobutanoate <=> (S)-2-Aceto-2-hydroxybutanoate + CO2 (R08648, EC 2.2.1.6). Catalysed by acetolactate synthase I/II/III large subunit: ilvI; acetolactate synthase I/III small subunit: ilvH.
Step 7: (S)-2-Aceto-2-hydroxybutanoate <=> (R)-3-Hydroxy-3-methyl-2-oxopentanoate (R05069, EC 1.1.1.86). Catalysed by ketol-acid reductoisomerase: ilvC.
Step 8: (R)-3-Hydroxy-3-methyl-2-oxopentanoate <=> (R)-2,3-Dihydroxy-3-methylpentanoate. (R)-2,3-Dihydroxy-3-methylpentanoate + NADP+ <=> (R)-3-Hydroxy-3-methyl-2-oxopentanoate + NADPH + H+ (R05068, EC 1.1.1.86). Catalysed by ketol-acid reductoisomerase: ilvC.
Step 9: (R)-2,3-Dihydroxy-3-methylpentanoate <=> (S)-3-Methyl-2-oxopentanoic acid. (R)-2,3-Dihydroxy-3-methylpentanoate <=> (S)-3-Methyl-2-oxopentanoic acid + H2O (R05070, EC 4.2.1.9). Catalysed by dihydroxy-acid dehydratase: ilvD.
Step 10: (S)-3-Methyl-2-oxopentanoic acid <=> L-Isoleucine. L-Isoleucine + 2-Oxoglutarate <=> (S)-3-Methyl-2-oxopentanoic acid + L-Glutamate (R02199, EC 2.6.1.42). Catalysed by branched-chain amino acid aminotransferase: ilvE.

[Reaction sequence 2]
Step 1: 5-Phospho-alpha-D-ribose 1-diphosphate <=> 1-(5-Phospho-D-ribosyl)-ATP. 1-(5-Phospho-D-ribosyl)-ATP + Diphosphate <=> ATP + 5-Phospho-alpha-D-ribose 1-diphosphate (R01071, EC 2.4.2.17). Catalysed by ATP phosphoribosyltransferase: hisG(L) (CVOL_0094).
Step 2: 1-(5-Phospho-D-ribosyl)-ATP <=> Phosphoribosyl-AMP. 1-(5-Phospho-D-ribosyl)-ATP + H2O <=> Phosphoribosyl-AMP + Diphosphate (R04035, EC 3.6.1.31). Catalysed by phosphoribosyl-AMP cyclohydrolase / phosphoribosyl-ATP pyrophosphohydrolase: hisIE (CVOL_0102).
Step 3: Phosphoribosyl-AMP <=> 5-(5-Phospho-D-ribosylaminoformimino)-1-(5-phosphoribosyl)-imidazole-4-carboxamide. Phosphoribosyl-AMP + H2O <=> 5-(5-Phospho-D-ribosylaminoformimino)-1-(5-phosphoribosyl)-imidazole-4-carboxamide (R04037, EC 3.5.4.19). Catalysed by phosphoribosyl-AMP cyclohydrolase / phosphoribosyl-ATP pyrophosphohydrolase: hisIE.
Step 4: 5-(5-Phospho-D-ribosylaminoformimino)-1-(5-phosphoribosyl)-imidazole-4-carboxamide <=> N-(5'-Phospho-D-1'-ribulosylformimino)-5-amino-1-(5''-phospho-D-ribosyl)-4-imidazolecarboxamide (R04640, EC 5.3.1.16). Catalysed by phosphoribosylformimino-5-aminoimidazole carboxamide ribotide isomerase: hisA (CVOL_0100).
Step 5: N-(5'-Phospho-D-1'-ribulosylformimino)-5-amino-1-(5''-phospho-D-ribosyl)-4-imidazolecarboxamide <=> D-erythro-1-(Imidazol-4-yl)glycerol 3-phosphate. N-(5'-Phospho-D-1'-ribulosylformimino)-5-amino-1-(5''-phospho-D-ribosyl)-4-imidazolecarboxamide + L-Glutamine <=> D-erythro-1-(Imidazol-4-yl)glycerol 3-phosphate + 1-(5'-Phosphoribosyl)-5-amino-4-imidazolecarboxamide + L-Glutamate (R04558, EC 4.3.2.10). Catalysed by imidazole glycerol-phosphate synthase subunit HisF: hisF (CVOL_0101), CVOL_1309; imidazole glycerol-phosphate synthase subunit HisH: hisH (CVOL_0099), CVOL_1310.
Step 6: D-erythro-1-(Imidazol-4-yl)glycerol 3-phosphate <=> 3-(Imidazol-4-yl)-2-oxopropyl phosphate. D-erythro-1-(Imidazol-4-yl)glycerol 3-phosphate <=> 3-(Imidazol-4-yl)-2-oxopropyl phosphate + H2O (R03457, EC 4.2.1.19). Catalysed by imidazoleglycerol-phosphate dehydratase / histidinol-phosphatase: hisBJ (CVOL_0096).
Step 7: 3-(Imidazol-4-yl)-2-oxopropyl phosphate <=> L-Histidinol phosphate. L-Histidinol phosphate + 2-Oxoglutarate <=> 3-(Imidazol-4-yl)-2-oxopropyl phosphate + L-Glutamate (R03243, EC 2.6.1.9). Catalysed by histidinol-phosphate aminotransferase: hisC (CVOL_1342).
Step 8: L-Histidinol phosphate <=> L-Histidinol. L-Histidinol phosphate + H2O <=> L-Histidinol + Orthophosphate (R03013, EC 3.1.3.15). Catalysed by imidazoleglycerol-phosphate dehydratase / histidinol-phosphatase: hisBJ.
Step 9: L-Histidinol <=> L-Histidinal. L-Histidinol + NAD+ <=> L-Histidinal + NADH + H+ (R03012, EC 1.1.1.23). Catalysed by histidinol dehydrogenase: hisD (CVOL_0095).
Step 10: L-Histidinal <=> L-Histidine. L-Histidinal + H2O + NAD+ <=> L-Histidine + NADH + H+ (R01163, EC 1.1.1.23). Catalysed by histidinol dehydrogenase: hisD.

[Reaction sequence 3]
Step 1: L-Glutamate <=> L-Glutamyl-tRNA(Glu). tRNA(Glu) + L-Glutamate + ATP <=> L-Glutamyl-tRNA(Glu) + Diphosphate + AMP (R05578, EC 6.1.1.17). Catalysed by glutamyl-tRNA synthetase: gltX2 (CVOL_1272).
Step 2: L-Glutamyl-tRNA(Glu) <=> (S)-4-Amino-5-oxopentanoate. L-Glutamyl-tRNA(Glu) + NADPH + H+ <=> (S)-4-Amino-5-oxopentanoate + tRNA(Glu) + NADP+ (R04109, EC 1.2.1.70). Catalysed by glutamyl-tRNA reductase: hemA (CVOL_0762).
Step 3: (S)-4-Amino-5-oxopentanoate <=> 5-Aminolevulinate. 5-Aminolevulinate <=> (S)-4-Amino-5-oxopentanoate (R02272, EC 5.4.3.8). Catalysed by glutamate-1-semialdehyde 2,1-aminomutase: hemL (CVOL_0516).
Step 4: 5-Aminolevulinate <=> Porphobilinogen. 2 5-Aminolevulinate <=> Porphobilinogen + 2 H2O (R00036, EC 4.2.1.24). Catalysed by porphobilinogen synthase: hemB (CVOL_1103).
Step 5: Porphobilinogen <=> Hydroxymethylbilane. 4 Porphobilinogen + H2O <=> Hydroxymethylbilane + 4 Ammonia (R00084, EC 2.5.1.61). Catalysed by hydroxymethylbilane synthase: hemC (CVOL_0759).
Step 6: Hydroxymethylbilane <=> Uroporphyrinogen III. Hydroxymethylbilane <=> Uroporphyrinogen III + H2O (R03165, EC 4.2.1.75). Catalysed by uroporphyrinogen-III synthase: hemD (CVOL_1093).
Step 7: Uroporphyrinogen III <=> Coproporphyrinogen III. Uroporphyrinogen III <=> Coproporphyrinogen III + 4 CO2 (R03197, EC 4.1.1.37). Catalysed by uroporphyrinogen decarboxylase: hemE (CVOL_0464).
Step 8: Coproporphyrinogen III <=> Protoporphyrinogen IX. Coproporphyrinogen III + 2 S-Adenosyl-L-methionine <=> Protoporphyrinogen IX + 2 CO2 + 2 L-Methionine + 2 5'-Deoxyadenosine (R06895, EC 1.3.98.3). Catalysed by oxygen-independent coproporphyrinogen III oxidase: hemN2 (CVOL_1105).
Step 9: Protoporphyrinogen IX => Protoporphyrin. Protoporphyrinogen IX + 3 Acceptor <=> Protoporphyrin + 3 Reduced acceptor (R12605, EC 1.3.99.-). Catalysed by protoporphyrinogen IX oxidase: CVOL_1545.
Step 10: Protoporphyrin <=> Heme. Protoporphyrin + Fe2+ <=> Heme + 2 H+ (R00310, EC 4.98.1.1). Catalysed by protoporphyrin/coproporphyrin ferrochelatase: hemH (CVOL_1043).

[Reaction sequence 4]
Step 1: Phosphoenolpyruvate + D-Erythrose 4-phosphate <=> 2-Dehydro-3-deoxy-D-arabino-heptonate 7-phosphate. Phosphoenolpyruvate + D-Erythrose 4-phosphate + H2O <=> 2-Dehydro-3-deoxy-D-arabino-heptonate 7-phosphate + Orthophosphate (R01826, EC 2.5.1.54). Catalysed by 3-deoxy-7-phosphoheptulonate synthase: aroG (CVOL_0963).
Step 2: 2-Dehydro-3-deoxy-D-arabino-heptonate 7-phosphate <=> 3-Dehydroquinate. 2-Dehydro-3-deoxy-D-arabino-heptonate 7-phosphate <=> 3-Dehydroquinate + Orthophosphate (R03083, EC 4.2.3.4). Catalysed by 3-dehydroquinate synthase: aroB (CVOL_0690).
Step 3: 3-Dehydroquinate <=> 3-Dehydroshikimate. 3-Dehydroquinate <=> 3-Dehydroshikimate + H2O (R03084, EC 4.2.1.10). Catalysed by 3-dehydroquinate dehydratase II: aroD (CVOL_0224).
Step 4: 3-Dehydroshikimate <=> Shikimate. Shikimate + NADP+ <=> 3-Dehydroshikimate + NADPH + H+ (R02413, EC 1.1.1.25). Catalysed by shikimate dehydrogenase: aroE (CVOL_0577).
Step 5: Shikimate <=> Shikimate 3-phosphate. ATP + Shikimate <=> ADP + Shikimate 3-phosphate (R02412, EC 2.7.1.71). Catalysed by shikimate kinase: aroK (CVOL_0470).
Step 6: Shikimate 3-phosphate <=> 5-O-(1-Carboxyvinyl)-3-phosphoshikimate. Phosphoenolpyruvate + Shikimate 3-phosphate <=> Orthophosphate + 5-O-(1-Carboxyvinyl)-3-phosphoshikimate (R03460, EC 2.5.1.19). Catalysed by 3-phosphoshikimate 1-carboxyvinyltransferase: aroA (CVOL_1169).
Step 7: 5-O-(1-Carboxyvinyl)-3-phosphoshikimate <=> Chorismate. 5-O-(1-Carboxyvinyl)-3-phosphoshikimate <=> Chorismate + Orthophosphate (R01714, EC 4.2.3.5). Catalysed by chorismate synthase: aroC (CVOL_1479).

[Reaction sequence 5]
Step 1: L-Aspartate <=> 4-Phospho-L-aspartate. ATP + L-Aspartate <=> ADP + 4-Phospho-L-aspartate (R00480, EC 2.7.2.4). Catalysed by aspartate kinase: lysC (CVOL_0663).
Step 2: 4-Phospho-L-aspartate <=> L-Aspartate 4-semialdehyde. L-Aspartate 4-semialdehyde + Orthophosphate + NADP+ <=> 4-Phospho-L-aspartate + NADPH + H+ (R02291, EC 1.2.1.11). Catalysed by aspartate-semialdehyde dehydrogenase: asd (CVOL_0462).
Step 3: L-Aspartate 4-semialdehyde <=> L-Homoserine. L-Homoserine + NAD+ <=> L-Aspartate 4-semialdehyde + NADH + H+ (R01773, EC 1.1.1.3). Catalysed by homoserine dehydrogenase: hom (CVOL_1402). Alternatively: L-Homoserine + NADP+ <=> L-Aspartate 4-semialdehyde + NADPH + H+ (R01775, EC 1.1.1.3). Catalysed by homoserine dehydrogenase: hom.
Step 4: L-Homoserine <=> O-Phospho-L-homoserine. ATP + L-Homoserine <=> ADP + O-Phospho-L-homoserine (R01771, EC 2.7.1.39). Catalysed by homoserine kinase: thrB (CVOL_0213).
Step 5: O-Phospho-L-homoserine <=> L-Threonine. O-Phospho-L-homoserine + H2O <=> L-Threonine + Orthophosphate (R01466, EC 4.2.3.1). Catalysed by threonine synthase: thrC (CVOL_0873).

[Reaction sequence 6]
Step 1: L-Serine <=> O-Acetyl-L-serine. L-Serine + Acetyl-CoA <=> O-Acetyl-L-serine + CoA (R00586, EC 2.3.1.30). Catalysed by serine O-acetyltransferase: cysE (CVOL_0739).
Step 2: O-Acetyl-L-serine + Hydrogen sulfide <=> L-Cysteine. O-Acetyl-L-serine + Hydrogen sulfide <=> L-Cysteine + Acetate (R00897, EC 2.5.1.47). Catalysed by cysteine synthase: cysK (CVOL_1202).

[Reaction sequence 7 (genes listed for only part of it)]
Step 1: GTP <=> 2,5-Diamino-6-(5-phospho-D-ribosylamino)pyrimidin-4(3H)-one. GTP + 4 H2O <=> Formate + 2,5-Diamino-6-(5-phospho-D-ribosylamino)pyrimidin-4(3H)-one + 2 Orthophosphate (R00425, EC 3.5.4.25). Catalysed by GTP cyclohydrolase II: ribA (CVOL_1102); 3,4-dihydroxy 2-butanone 4-phosphate synthase / GTP cyclohydrolase II: ribAB (CVOL_0542).
Step 2: 2,5-Diamino-6-(5-phospho-D-ribosylamino)pyrimidin-4(3H)-one <=> 5-Amino-6-(5'-phosphoribosylamino)uracil. 2,5-Diamino-6-(5-phospho-D-ribosylamino)pyrimidin-4(3H)-one + H2O <=> 5-Amino-6-(5'-phosphoribosylamino)uracil + Ammonia (R03459, EC 3.5.4.26). Catalysed by diaminohydroxyphosphoribosylaminopyrimidine deaminase / 5-amino-6-(5-phosphoribosylamino)uracil reductase: ribD (CVOL_0221).
Step 3: 5-Amino-6-(5'-phosphoribosylamino)uracil <=> 5-Amino-6-(5'-phospho-D-ribitylamino)uracil. 5-Amino-6-(5'-phospho-D-ribitylamino)uracil + NADP+ <=> 5-Amino-6-(5'-phosphoribosylamino)uracil + NADPH + H+ (R03458, EC 1.1.1.193). Catalysed by diaminohydroxyphosphoribosylaminopyrimidine deaminase / 5-amino-6-(5-phosphoribosylamino)uracil reductase: ribD.
Step 4: 5-Amino-6-(5'-phospho-D-ribitylamino)uracil <=> 5-Amino-6-(1-D-ribitylamino)uracil. Reaction R07280. No gene is listed for this step.
Step 5: New starting compound: D-Ribulose 5-phosphate <=> L-3,4-Dihydroxybutan-2-one 4-phosphate. D-Ribulose 5-phosphate <=> L-3,4-Dihydroxybutan-2-one 4-phosphate + Formate (R07281, EC 4.1.99.12). Catalysed by 3,4-dihydroxy 2-butanone 4-phosphate synthase / GTP cyclohydrolase II: ribAB.
Step 6: 5-Amino-6-(1-D-ribitylamino)uracil + L-3,4-Dihydroxybutan-2-one 4-phosphate <=> 6,7-Dimethyl-8-(D-ribityl)lumazine. 5-Amino-6-(1-D-ribitylamino)uracil + L-3,4-Dihydroxybutan-2-one 4-phosphate <=> 6,7-Dimethyl-8-(D-ribityl)lumazine + 2 H2O + Orthophosphate (R04457, EC 2.5.1.78). Catalysed by 6,7-dimethyl-8-ribityllumazine synthase: ribH (CVOL_0475).
Step 7: 6,7-Dimethyl-8-(D-ribityl)lumazine <=> Riboflavin. 2 6,7-Dimethyl-8-(D-ribityl)lumazine <=> Riboflavin + 5-Amino-6-(1-D-ribitylamino)uracil (R00066, EC 2.5.1.9). Catalysed by riboflavin synthase: ribE (CVOL_1073).
Step 8: Riboflavin <=> FMN. ATP + Riboflavin <=> ADP + FMN (R00549, EC 2.7.1.26). Catalysed by riboflavin kinase / FMN adenylyltransferase: ribF (CVOL_0669).
Step 9: FMN <=> FAD. ATP + FMN <=> Diphosphate + FAD (R00161, EC 2.7.7.2). Catalysed by riboflavin kinase / FMN adenylyltransferase: ribF.

[Reaction sequence 8 (genes listed for only part of it)]
Step 1: D-Glyceraldehyde 3-phosphate + Pyruvate <=> 1-Deoxy-D-xylulose 5-phosphate. Pyruvate + D-Glyceraldehyde 3-phosphate <=> 1-Deoxy-D-xylulose 5-phosphate + CO2 (R05636, EC 2.2.1.7). Catalysed by 1-deoxy-D-xylulose-5-phosphate synthase: dxs (CVOL_1338).
Step 2: 1-Deoxy-D-xylulose 5-phosphate <=> 2-C-Methyl-D-erythritol 4-phosphate. 2-C-Methyl-D-erythritol 4-phosphate + NADP+ <=> 1-Deoxy-D-xylulose 5-phosphate + NADPH + H+ (R05688, EC 1.1.1.267). Catalysed by 1-deoxy-D-xylulose-5-phosphate reductoisomerase: dxr (CVOL_1519).
Step 3: 2-C-Methyl-D-erythritol 4-phosphate <=> 4-(Cytidine 5'-diphospho)-2-C-methyl-D-erythritol. 2-C-Methyl-D-erythritol 4-phosphate + CTP <=> 4-(Cytidine 5'-diphospho)-2-C-methyl-D-erythritol + Diphosphate (R05633, EC 2.7.7.60). Catalysed by 2-C-methyl-D-erythritol 4-phosphate cytidylyltransferase / 2-C-methyl-D-erythritol 2,4-cyclodiphosphate synthase: ispDF (CVOL_0239).
Step 4: 4-(Cytidine 5'-diphospho)-2-C-methyl-D-erythritol <=> 2-Phospho-4-(cytidine 5'-diphospho)-2-C-methyl-D-erythritol. 4-(Cytidine 5'-diphospho)-2-C-methyl-D-erythritol + ATP <=> 2-Phospho-4-(cytidine 5'-diphospho)-2-C-methyl-D-erythritol + ADP (R05634, EC 2.7.1.148). Catalysed by 4-diphosphocytidyl-2-C-methyl-D-erythritol kinase: ispE (CVOL_1033).
Step 5: 2-Phospho-4-(cytidine 5'-diphospho)-2-C-methyl-D-erythritol <=> 2-C-Methyl-D-erythritol 2,4-cyclodiphosphate. 2-Phospho-4-(cytidine 5'-diphospho)-2-C-methyl-D-erythritol <=> 2-C-Methyl-D-erythritol 2,4-cyclodiphosphate + CMP (R05637, EC 4.6.1.12). Catalysed by 2-C-methyl-D-erythritol 4-phosphate cytidylyltransferase / 2-C-methyl-D-erythritol 2,4-cyclodiphosphate synthase: ispDF.
Step 6: 2-C-Methyl-D-erythritol 2,4-cyclodiphosphate <=> 1-Hydroxy-2-methyl-2-butenyl 4-diphosphate. 2-C-Methyl-D-erythritol 2,4-cyclodiphosphate + 2 Reduced ferredoxin <=> 1-Hydroxy-2-methyl-2-butenyl 4-diphosphate + H2O + 2 Oxidized ferredoxin (R08689, EC 1.17.7.1). Catalysed by (E)-4-hydroxy-3-methylbut-2-enyl-diphosphate synthase: ispG (CVOL_1158). Alternatively: 1-Hydroxy-2-methyl-2-butenyl 4-diphosphate + H2O + Oxidized flavodoxin <=> 2-C-Methyl-D-erythritol 2,4-cyclodiphosphate + Reduced flavodoxin (R10859, EC 1.17.7.3). Catalysed by (E)-4-hydroxy-3-methylbut-2-enyl-diphosphate synthase: ispG.
Step 7: 1-Hydroxy-2-methyl-2-butenyl 4-diphosphate <=> Isopentenyl diphosphate. 1-Hydroxy-2-methyl-2-butenyl 4-diphosphate + 2 Reduced ferredoxin + 2 H+ <=> Isopentenyl diphosphate + 2 Oxidized ferredoxin + H2O (R05884, EC 1.17.7.4). Catalysed by 4-hydroxy-3-methylbut-2-en-1-yl diphosphate reductase: ispH (CVOL_1168).
Step 8: Isopentenyl diphosphate <=> Dimethylallyl diphosphate. Reaction R01123. No gene is listed for this step.

[Reaction sequence 9 (genes listed for only part of it)]
Step 1: L-Aspartate <=> 4-Phospho-L-aspartate. Reaction R00480 (lysC), as in step 1 of reaction sequence 5.
Step 2: 4-Phospho-L-aspartate <=> L-Aspartate 4-semialdehyde. Reaction R02291 (asd), as in step 2 of reaction sequence 5.
Step 3: L-Aspartate 4-semialdehyde <=> (2S,4S)-4-Hydroxy-2,3,4,5-tetrahydrodipicolinate. L-Aspartate 4-semialdehyde + Pyruvate <=> (2S,4S)-4-Hydroxy-2,3,4,5-tetrahydrodipicolinate + H2O (R10147, EC 4.3.3.7). Catalysed by 4-hydroxy-tetrahydrodipicolinate synthase: dapA (CVOL_0620).
Step 4: (2S,4S)-4-Hydroxy-2,3,4,5-tetrahydrodipicolinate <=> 2,3,4,5-Tetrahydrodipicolinate. 2,3,4,5-Tetrahydrodipicolinate + NAD+ + H2O <=> (2S,4S)-4-Hydroxy-2,3,4,5-tetrahydrodipicolinate + NADH + H+ (R04198, EC 1.17.1.8). Catalysed by 4-hydroxy-tetrahydrodipicolinate reductase: dapB (CVOL_1397). Alternatively: 2,3,4,5-Tetrahydrodipicolinate + NADP+ + H2O <=> (2S,4S)-4-Hydroxy-2,3,4,5-tetrahydrodipicolinate + NADPH + H+ (R04199, EC 1.17.1.8). Catalysed by 4-hydroxy-tetrahydrodipicolinate reductase: dapB.
Step 5: 2,3,4,5-Tetrahydrodipicolinate <=> LL-2,6-Diaminoheptanedioate. Reaction R07613. No gene is listed for this step.
Step 6: LL-2,6-Diaminoheptanedioate <=> meso-2,6-Diaminoheptanedioate (R02735, EC 5.1.1.7). Catalysed by diaminopimelate epimerase: dapF (CVOL_0054).
Step 7: meso-2,6-Diaminoheptanedioate <=> L-Lysine. meso-2,6-Diaminoheptanedioate <=> L-Lysine + CO2 (R00451, EC 4.1.1.20). Catalysed by diaminopimelate decarboxylase: lysA (CVOL_1345).

[Reaction sequence 10 (genes listed for only part of it)]
Step 1: Ammonia <=> L-Glutamine. ATP + L-Glutamate + Ammonia <=> ADP + Orthophosphate + L-Glutamine (R00253, EC 6.3.1.2). Catalysed by glutamine synthetase: glnA (CVOL_0980).
Step 2: L-Glutamine <=> Carbamoyl phosphate. 2 ATP + L-Glutamine + HCO3- + H2O <=> 2 ADP + Orthophosphate + L-Glutamate + Carbamoyl phosphate (R00575, EC 6.3.5.5). Catalysed by carbamoyl-phosphate synthase large subunit: carB (CVOL_1382); carbamoyl-phosphate synthase small subunit: carA (CVOL_0362).
Step 3: Carbamoyl phosphate <=> L-Citrulline. Reaction R01398. No gene is listed for this step.
Step 4: L-Citrulline <=> N-(L-Arginino)succinate. ATP + L-Citrulline + L-Aspartate <=> AMP + Diphosphate + N-(L-Arginino)succinate (R01954, EC 6.3.4.5). Catalysed by argininosuccinate synthase: argG (CVOL_0746).
Step 5: N-(L-Arginino)succinate <=> L-Arginine. N-(L-Arginino)succinate <=> Fumarate + L-Arginine (R01086, EC 4.3.2.1). Catalysed by argininosuccinate lyase: argH (CVOL_0272).
Step 6: L-Arginine <=> CO2 + Ammonia. Reaction R13308. No gene is listed for this step.

[Reaction sequence 11]
Step 1: Dimethylallyl diphosphate + Isopentenyl diphosphate <=> Geranyl diphosphate. Dimethylallyl diphosphate + Isopentenyl diphosphate <=> Diphosphate + Geranyl diphosphate (R01658, EC 2.5.1.1). Catalysed by geranylgeranyl diphosphate synthase, type II: ispA (CVOL_0112).
Step 2: Geranyl diphosphate + Isopentenyl diphosphate <=> trans,trans-Farnesyl diphosphate. Geranyl diphosphate + Isopentenyl diphosphate <=> Diphosphate + trans,trans-Farnesyl diphosphate (R02003, EC 2.5.1.10). Catalysed by geranylgeranyl diphosphate synthase, type II: ispA.
Step 3: trans,trans-Farnesyl diphosphate + Isopentenyl diphosphate <=> Geranylgeranyl diphosphate. trans,trans-Farnesyl diphosphate + Isopentenyl diphosphate <=> Diphosphate + Geranylgeranyl diphosphate (R02061, EC 2.5.1.29). Catalysed by geranylgeranyl diphosphate synthase, type II: ispA.

[Further reactions]
trans-Anhydromevalonate 5-phosphate <=> Isopentenyl phosphate. trans-Anhydromevalonate 5-phosphate <=> Isopentenyl phosphate + CO2 (R12895, EC 4.1.1.126). Catalysed by flavin prenyltransferase: ubiX (CVOL_0734).
2-Phosphoglycolate <=> Glycolate. 2-Phosphoglycolate + H2O <=> Glycolate + Orthophosphate (R01334, EC 3.1.3.18). Catalysed by phosphoglycolate phosphatase: CVOL_0377, CVOL_0766.
Glycolate + Oxygen <=> Glyoxylate + Hydrogen peroxide (R00475, EC 1.1.3.15). Catalysed by glycolate dehydrogenase FAD-linked subunit: CVOL_1196; glycolate dehydrogenase iron-sulfur subunit: CVOL_1106.
Hydrogen peroxide <=> Oxygen. 2 Hydrogen peroxide <=> Oxygen + 2 H2O (R00009, EC 1.11.1.6). Catalysed by catalase: katA (CVOL_0270), CVOL_1383.
Glycine <=> L-Serine. 5,10-Methylenetetrahydrofolate + Glycine + H2O <=> Tetrahydrofolate + L-Serine (R00945, EC 2.1.2.1). Catalysed by glycine hydroxymethyltransferase: glyA (CVOL_0574).
Demethylmenaquinol <=> Menaquinol. Demethylmenaquinol + S-Adenosyl-L-methionine <=> Menaquinol + S-Adenosyl-L-homocysteine (R09736, EC 2.1.1.163). Catalysed by demethylmenaquinone methyltransferase / 2-methoxy-6-polyprenyl-1,4-benzoquinol methylase: ubiE (CVOL_1335).
4-Hydroxybenzoate + all-trans-Polyprenyl diphosphate <=> 4-Hydroxy-3-polyprenylbenzoate. all-trans-Polyprenyl diphosphate + 4-Hydroxybenzoate <=> 4-Hydroxy-3-polyprenylbenzoate + Diphosphate (R05000, EC 2.5.1.39). Catalysed by 4-hydroxybenzoate polyprenyltransferase: ubiA (CVOL_1417).
4-Hydroxy-3-polyprenylbenzoate <=> 2-Polyprenylphenol. 2-Polyprenylphenol + CO2 <=> 4-Hydroxy-3-polyprenylbenzoate (R04985, EC 4.1.1.98). Catalysed by 4-hydroxy-3-polyprenylbenzoate decarboxylase: menA (CVOL_0758); flavin prenyltransferase: ubiX.
2-Methoxy-6-all-trans-polyprenyl-1,4-benzoquinol <=> 5-Methoxy-2-methyl-3-(all-trans-polyprenyl)benzene-1,4-diol. S-Adenosyl-L-methionine + 2-Methoxy-6-all-trans-polyprenyl-1,4-benzoquinol <=> S-Adenosyl-L-homocysteine + 5-Methoxy-2-methyl-3-(all-trans-polyprenyl)benzene-1,4-diol (R09737, EC 2.1.1.201). Catalysed by demethylmenaquinone methyltransferase / 2-methoxy-6-polyprenyl-1,4-benzoquinol methylase: ubiE.
D-Mannose 6-phosphate <=> D-Mannose 1-phosphate (R01818, EC 5.4.2.8). Catalysed by phosphomannomutase / phosphoglucomutase: CVOL_0251.
Anthraniloyl-CoA <=> 2-Methylquinolin-4-ol. Anthraniloyl-CoA + 2 Malonyl-CoA <=> 2-Methylquinolin-4-ol + 3 CO2 + 3 CoA (R12049, EC 2.3.1.-). Catalysed by acyl carrier protein: acpP1 (CVOL_0282), acpP3 (CVOL_1282), acpP4 (CVOL_1288).
Indoleglycerol phosphate <=> Indole. Indoleglycerol phosphate <=> Indole + D-Glyceraldehyde 3-phosphate (R02340, EC 4.2.1.20). Catalysed by tryptophan synthase beta chain: trpB (CVOL_1328).
L-Methionine <=> S-Adenosyl-L-methionine. Orthophosphate + Diphosphate + S-Adenosyl-L-methionine <=> ATP + L-Methionine + H2O (R00177, EC 2.5.1.6). Catalysed by S-adenosylmethionine synthetase: metK (CVOL_1025).
(S)-Malate <=> Oxaloacetate. (S)-Malate + NAD+ <=> Oxaloacetate + NADH + H+ (R00342, EC 1.1.1.37). Catalysed by malate dehydrogenase: mdh (CVOL_0810).
1-(2-Carboxyphenylamino)-1-deoxy-D-ribulose 5-phosphate <=> Indoleglycerol phosphate. 1-(2-Carboxyphenylamino)-1-deoxy-D-ribulose 5-phosphate <=> Indoleglycerol phosphate + CO2 + H2O (R03508, EC 4.1.1.48). Catalysed by indole-3-glycerol phosphate synthase: CVOL_0902.
Indoleglycerol phosphate <=> L-Tryptophan. L-Serine + Indoleglycerol phosphate <=> L-Tryptophan + D-Glyceraldehyde 3-phosphate + H2O (R02722, EC 4.2.1.20). Catalysed by tryptophan synthase beta chain: trpB.
dTDP-4-oxo-6-deoxy-D-glucose <=> dTDP-4-dehydro-beta-L-rhamnose (R06514, EC 5.1.3.13). Catalysed by dTDP-4-dehydrorhamnose 3,5-epimerase: CVOL_0302.
Chorismate <=> Prephenate (R01715, EC 5.4.99.5). Catalysed by chorismate mutase / prephenate dehydratase: pheA (CVOL_1343).

Name of this pathway: Biosynthesis of secondary metabolites - Campylobacter volucris
KEGG pathway cvo01110
Class: Pathway map
